One subsystem of 2702.348 (emmamglass/Gardnerella_Pangenome), a genome-scale metabolic model of Gardnerella vaginalis: 14 reactions and 17 genes.
The model file names no subsystems; reactions are grouped by the subsystem or pathway that their identifiers have in BiGG, VMH, KEGG or MetaCyc, so a group may be only a fragment of its pathway.
Identifiers like sbk:SHEWBE_3439 are KEGG genes, often of other species, which seem to stand in for this genome's matching genes.

reaction | equation | compartment | EC | gene rule | PMID
UDP-glucose:glycogen 4-alpha-D-glucosyltransferase | UDP → UDP-glucose | cytosol | 2.4.1.11, 2.4.1.12, 2.4.1.168 | sbk:SHEWBE_3439 or rhb:NY08_1537 or cwo:Cwoe_4652 or salq:SYNTR_0652 or npl:FGF80_18295 or ipa:Isop_1901 | -
beta-D-Glucose 1-phosphate 1,6-phosphomutase | beta-D-Glucose 1-phosphate ⇌ beta-D-Glucose 6-phosphate | cytosol | 5.4.2.6 | lre:Lreu_0055 or lrt:LRI_1830 | -
D-xylose xylohydrolase | H2O → beta-D-Xylose | cytosol | 3.2.1.37 | bmyc:DJ92_3649 | -
D-Glucoside glucohydrolase | D-Glucoside + H2O ⇌ ROH + D-Glucose | cytosol | 3.2.1.21 | noa:BKM31_32915 | -
Cellobiose Glucohydrolase | CELB + H2O ⇌ 2 beta-D-Glucose | cytosol | 3.2.1.21 | noa:BKM31_32915 | -
1,4-alpha-D-glucan glucohydrolase | H2O → beta-D-Glucose | cytosol | 3.2.1.21, 3.2.1.3 | noa:BKM31_32915 | -
Sucrose:Phosphate Alpha-D-Glucosyltransferase | Sucrose + Phosphate ⇌ D-Fructose + Glucose-1-phosphate | cytosol | 2.4.1.7 | lor:AYI71_01120 | -
Sucrose:1,4-alpha-D-glucan 4-alpha-D-glucosyltransferase | D-Fructose → Sucrose | cytosol | 2.4.1.125, 2.4.1.4, 2.4.1.5 | sgt:SGGB_1046 | -
R06088 | H2O + Sucrose ⇌ FRUCTOSE + ALPHA-D-GLUCOSE | cytosol | 3.2.1.20, 3.2.1.26, 3.2.1.48 | ane:AN27039_2097 | -
maltose glucohydrolase | Maltose + H2O ⇌ 2 ALPHA-D-GLUCOSE | cytosol | 3.2.1.20 | ane:AN27039_2097 | -
Maltose:phosphate 1-beta-D-glucosyltransferase | beta-D-Glucose 1-phosphate + ALPHA-D-GLUCOSE → Phosphate + Maltose | cytosol | 2.4.1.8 | lor:AYI71_05145 | -
Hexokinase | ATP + FRUCTOSE ⇌ ADP + H+ + 6-O-phosphonato-beta-D-fructofuranose | cytosol | 2.7.1.1, 2.7.1.4 | lfr:LC40_1068 | -
R06212 | Sucrose + Protein N-pros-phosphohistidine ⇌ 6-Phosphosucrose + Protein histidine | cytosol | 2.7.1.69 | bcir:C2I06_06450 | -
1,4-alpha-D-Glucan:orthophosphate alpha-D-glucosyltransferase | Amylose + Glucose-1-phosphate ⇌ Starch + Phosphate | cytosol | 2.4.1.1 | let:O77CONTIG1_04657 | -

Subsystem: Starch and sucrose metabolism